Peptidoglycan biosynthesis - Pedobacter sp. PACM 27299
KEGG pathway pep00550
Organism: Pedobacter sp. PACM 27299 (Prokaryotes > Bacteria > Bacteroidota > Pedobacter)
The steps and any description are KEGG's general ones. This genome's genes are matched to them by orthology.
Class: Metabolism > Glycan biosynthesis and metabolism

[Reactions]
* UDP-N-acetyl-alpha-D-glucosamine => UDP-N-acetyl-3-(1-carboxyvinyl)-D-glucosamine. Phosphoenolpyruvate + UDP-N-acetyl-alpha-D-glucosamine <=> UDP-N-acetyl-3-(1-carboxyvinyl)-D-glucosamine + Orthophosphate (R00660, EC 2.5.1.7). Catalysed by UDP-N-acetylglucosamine 1-carboxyvinyltransferase: AQ505_20830.
* UDP-N-acetyl-3-(1-carboxyvinyl)-D-glucosamine => UDP-N-acetylmuramate. UDP-N-acetylmuramate + NAD+ <=> UDP-N-acetyl-3-(1-carboxyvinyl)-D-glucosamine + NADH + H+ (R03191, EC 1.3.1.98). Catalysed by UDP-N-acetylmuramate dehydrogenase: AQ505_02985.
* UDP-N-acetylmuramate => UDP-N-acetylmuramoyl-L-alanine. ATP + UDP-N-acetylmuramate + L-Alanine <=> ADP + Orthophosphate + UDP-N-acetylmuramoyl-L-alanine (R03193, EC 6.3.2.8). Catalysed by UDP-N-acetylmuramate--alanine ligase: AQ505_04690.
* UDP-N-acetylmuramoyl-L-alanine => UDP-N-acetylmuramoyl-L-alanyl-D-glutamate. ATP + UDP-N-acetylmuramoyl-L-alanine + D-Glutamate <=> ADP + Orthophosphate + UDP-N-acetylmuramoyl-L-alanyl-D-glutamate (R02783, EC 6.3.2.9). Catalysed by UDP-N-acetylmuramoylalanine--D-glutamate ligase: AQ505_04675.
* UDP-N-acetylmuramoyl-L-alanyl-gamma-D-glutamyl-L-lysine + D-Alanyl-D-alanine => UDPMurNAc(oyl-L-Ala-D-gamma-Glu-L-Lys-D-Ala-D-Ala). ATP + UDP-N-acetylmuramoyl-L-alanyl-gamma-D-glutamyl-L-lysine + D-Alanyl-D-alanine <=> ADP + Orthophosphate + UDPMurNAc(oyl-L-Ala-D-gamma-Glu-L-Lys-D-Ala-D-Ala) (R04573, EC 6.3.2.10). Catalysed by Alr-MurF fusion protein: AQ505_06150; UDP-N-acetylmuramoyl-tripeptide--D-alanyl-D-alanine ligase: AQ505_00045.
* UDPMurNAc(oyl-L-Ala-D-gamma-Glu-L-Lys-D-Ala-D-Ala) + di-trans,poly-cis-Undecaprenyl phosphate => MurAc(oyl-L-Ala-D-gamma-Glu-L-Lys-D-Ala-D-Ala)-diphospho-undecaprenol. UDPMurNAc(oyl-L-Ala-D-gamma-Glu-L-Lys-D-Ala-D-Ala) + di-trans,poly-cis-Undecaprenyl phosphate <=> UMP + MurAc(oyl-L-Ala-D-gamma-Glu-L-Lys-D-Ala-D-Ala)-diphospho-undecaprenol (R05629, EC 2.7.8.13). Catalysed by phospho-N-acetylmuramoyl-pentapeptide-transferase: AQ505_04670.
* MurAc(oyl-L-Ala-D-gamma-Glu-L-Lys-D-Ala-D-Ala)-diphospho-undecaprenol => Undecaprenyl-diphospho-N-acetylmuramoyl-(N-acetylglucosamine)-L-alanyl-gamma-D-glutamyl-L-lysyl-D-alanyl-D-alanine. MurAc(oyl-L-Ala-D-gamma-Glu-L-Lys-D-Ala-D-Ala)-diphospho-undecaprenol + UDP-N-acetyl-alpha-D-glucosamine <=> Undecaprenyl-diphospho-N-acetylmuramoyl-(N-acetylglucosamine)-L-alanyl-gamma-D-glutamyl-L-lysyl-D-alanyl-D-alanine + UDP (R05662, EC 2.4.1.227). Catalysed by UDP-N-acetylglucosamine--N-acetylmuramyl-(pentapeptide) pyrophosphoryl-undecaprenol N-acetylglucosamine transferase: AQ505_04685.
* UDP-N-acetylmuramoyl-L-alanyl-D-glutamate => UDP-N-acetylmuramoyl-L-alanyl-gamma-D-glutamyl-meso-2,6-diaminopimelate. ATP + UDP-N-acetylmuramoyl-L-alanyl-D-glutamate + meso-2,6-Diaminoheptanedioate <=> ADP + Orthophosphate + UDP-N-acetylmuramoyl-L-alanyl-gamma-D-glutamyl-meso-2,6-diaminopimelate (R02788, EC 6.3.2.13). Catalysed by UDP-N-acetylmuramoyl-L-alanyl-D-glutamate--2,6-diaminopimelate ligase: AQ505_04665.
* UDP-N-acetylmuramoyl-L-alanyl-gamma-D-glutamyl-meso-2,6-diaminopimelate + D-Alanyl-D-alanine => UDP-N-acetylmuramoyl-L-alanyl-D-glutamyl-6-carboxy-L-lysyl-D-alanyl-D-alanine. ATP + UDP-N-acetylmuramoyl-L-alanyl-gamma-D-glutamyl-meso-2,6-diaminopimelate + D-Alanyl-D-alanine <=> ADP + Orthophosphate + UDP-N-acetylmuramoyl-L-alanyl-D-glutamyl-6-carboxy-L-lysyl-D-alanyl-D-alanine (R04617, EC 6.3.2.10). Catalysed by Alr-MurF fusion protein: AQ505_06150; UDP-N-acetylmuramoyl-tripeptide--D-alanyl-D-alanine ligase: AQ505_00045.
* UDP-N-acetylmuramoyl-L-alanyl-D-glutamyl-6-carboxy-L-lysyl-D-alanyl-D-alanine + di-trans,poly-cis-Undecaprenyl phosphate => Undecaprenyl-diphospho-N-acetylmuramoyl-L-alanyl-D-glutamyl-meso-2,6-diaminopimeloyl-D-alanyl-D-alanine. UDP-N-acetylmuramoyl-L-alanyl-D-glutamyl-6-carboxy-L-lysyl-D-alanyl-D-alanine + di-trans,poly-cis-Undecaprenyl phosphate <=> UMP + Undecaprenyl-diphospho-N-acetylmuramoyl-L-alanyl-D-glutamyl-meso-2,6-diaminopimeloyl-D-alanyl-D-alanine (R05630, EC 2.7.8.13). Catalysed by phospho-N-acetylmuramoyl-pentapeptide-transferase: AQ505_04670.
* Undecaprenyl-diphospho-N-acetylmuramoyl-L-alanyl-D-glutamyl-meso-2,6-diaminopimeloyl-D-alanyl-D-alanine => Undecaprenyl-diphospho-N-acetylmuramoyl-(N-acetylglucosamine)-L-alanyl-D-glutamyl-meso-2,6-diaminopimeloyl-D-alanyl-D-alanine. Undecaprenyl-diphospho-N-acetylmuramoyl-L-alanyl-D-glutamyl-meso-2,6-diaminopimeloyl-D-alanyl-D-alanine + UDP-N-acetyl-alpha-D-glucosamine <=> Undecaprenyl-diphospho-N-acetylmuramoyl-(N-acetylglucosamine)-L-alanyl-D-glutamyl-meso-2,6-diaminopimeloyl-D-alanyl-D-alanine + UDP (R05032, EC 2.4.1.227). Catalysed by UDP-N-acetylglucosamine--N-acetylmuramyl-(pentapeptide) pyrophosphoryl-undecaprenol N-acetylglucosamine transferase: AQ505_04685.
* UDP-N-acetyl-3-(1-carboxyvinyl)-D-glucosamine => UDP-N-acetylmuramate. UDP-N-acetylmuramate + NADP+ <=> UDP-N-acetyl-3-(1-carboxyvinyl)-D-glucosamine + NADPH + H+ (R03192, EC 1.3.1.98). Catalysed by UDP-N-acetylmuramate dehydrogenase: AQ505_02985.
* D-Alanine <=> D-Alanyl-D-alanine. ATP + 2 D-Alanine <=> ADP + Orthophosphate + D-Alanyl-D-alanine (R01150, EC 6.3.2.4). Catalysed by D-alanine-D-alanine ligase: AQ505_09120.
* di-trans,poly-cis-Undecaprenol => di-trans,poly-cis-Undecaprenyl phosphate. ATP + di-trans,poly-cis-Undecaprenol <=> ADP + di-trans,poly-cis-Undecaprenyl phosphate (R05626, EC 2.7.1.66). Catalysed by undecaprenol kinase: AQ505_24140.
* trans,trans-Farnesyl diphosphate => di-trans,poly-cis-Undecaprenyl diphosphate. trans,trans-Farnesyl diphosphate + 8 Isopentenyl diphosphate <=> di-trans,poly-cis-Undecaprenyl diphosphate + 8 Diphosphate (R06447, EC 2.5.1.31). Catalysed by undecaprenyl diphosphate synthase: AQ505_22495.
* di-trans,poly-cis-Undecaprenyl diphosphate => di-trans,poly-cis-Undecaprenyl phosphate. di-trans,poly-cis-Undecaprenyl diphosphate + H2O <=> di-trans,poly-cis-Undecaprenyl phosphate + Orthophosphate (R05627, EC 3.6.1.27). Catalysed by undecaprenyl-diphosphatase: AQ505_03760.

[Other genes on the map]
* AQ505_23105: monofunctional biosynthetic peptidoglycan transglycosylase [K03814; EC 2.4.99.28]
* AQ505_09770: transglycosylase [K05366; EC 2.4.99.28, 3.4.16.4]
* AQ505_24380: peptidase [K05366; EC 2.4.99.28, 3.4.16.4]
* AQ505_14220: penicillin-binding protein 1C [K05367; EC 2.4.99.28]
* AQ505_17300: penicillin-binding protein [K05515; EC 3.4.16.4]
* AQ505_04660: cell division protein [K03587; EC 3.4.16.4]
* AQ505_03285: D-alanyl-D-alanine carboxypeptidase [K07259; EC 3.4.16.4, 3.4.21.-]
* AQ505_24055: beta-N-acetylglucosaminidase [K21469; EC 3.4.16.4]
